Pathway: Metabolic pathways - Citrobacter werkmanii (part 9 of 9)
KEGG pathway cwe01100
Organism: Citrobacter werkmanii (Prokaryotes > Bacteria > Enterobacteria > Citrobacter)
Projected from a reference pathway through KEGG orthologs, so not all of it need apply to this organism.

Further reactions:
  (S)-Lactaldehyde <=> (S)-Lactate. (S)-Lactaldehyde + NAD+ + H2O <=> (S)-Lactate + NADH + H+ (R01446, EC 1.2.1.22). Catalysed by lactaldehyde dehydrogenase / glycolaldehyde dehydrogenase: CO701_09790.
  (S)-Lactaldehyde <=> Methylglyoxal. (S)-Lactaldehyde + NAD+ <=> Methylglyoxal + NADH + H+ (R10715, EC 1.1.1.6). Catalysed by glycerol dehydrogenase: gldA.
  Arachidonate <=> Phosphatidylcholine. Phosphatidylcholine + H2O <=> 1-Acyl-sn-glycero-3-phosphocholine + Arachidonate (R01317, EC 3.1.1.4). Catalysed by phospholipase A1/A2: CO701_21660.
  Nicotinamide-beta-riboside <=> Nicotinamide. Nicotinamide-beta-riboside + Orthophosphate <=> Nicotinamide + alpha-D-Ribose 1-phosphate (R02294, EC 2.4.2.1). Catalysed by purine-nucleoside phosphorylase: CO701_05805; purine-nucleoside phosphorylase: deoD.
  Nicotinamide-beta-riboside <=> Nicotinamide D-ribonucleotide. Nicotinamide D-ribonucleotide + H2O <=> Nicotinamide-beta-riboside + Orthophosphate (R02323, EC 3.1.3.5). Catalysed by 5'-nucleotidase: CO701_15450; 5'/3'-nucleotidase: CO701_03605; 5'-nucleotidase / UDP-sugar diphosphatase: ushA.
  Nicotinamide D-ribonucleotide <=> NAD+. NAD+ + H2O <=> AMP + Nicotinamide D-ribonucleotide (R00103, EC 3.6.1.22, 3.6.1.9). Catalysed by NAD+ diphosphatase: CO701_20705; nucleoside triphosphate diphosphatase: CO701_03495.
  Nicotinamide D-ribonucleotide <=> NAD+. ATP + Nicotinamide D-ribonucleotide <=> Diphosphate + NAD+ (R00137, EC 2.7.7.1, 2.7.7.18). Catalysed by nicotinate-nucleotide adenylyltransferase: CO701_15580; HTH-type transcriptional regulator, transcriptional repressor of NAD biosynthesis genes: CO701_18470.
  Nicotinamide D-ribonucleotide <=> Nicotinamide. Nicotinamide D-ribonucleotide + Diphosphate <=> Nicotinamide + 5-Phospho-alpha-D-ribose 1-diphosphate (R01271, EC 2.4.2.12). Catalysed by nicotinamide phosphoribosyltransferase: CO701_23960.
  Nicotinamide D-ribonucleotide <=> Nicotinate D-ribonucleotide. Nicotinamide D-ribonucleotide + H2O <=> Nicotinate D-ribonucleotide + Ammonia (R02322, EC 3.5.1.42). Catalysed by nicotinamide-nucleotide amidase: CO701_03950.
  Nicotinamide-beta-riboside <=> Nicotinamide D-ribonucleotide. ATP + Nicotinamide-beta-riboside <=> ADP + Nicotinamide D-ribonucleotide (R02324, EC 2.7.1.22). Catalysed by HTH-type transcriptional regulator, transcriptional repressor of NAD biosynthesis genes: CO701_18470.
  Propane-1,2-diol <=> Propanal. Propane-1,2-diol <=> Propanal + H2O (R02376, EC 4.2.1.28). Catalysed by propanediol dehydratase large subunit: pduC (CO701_08030); propanediol dehydratase medium subunit: pduD (CO701_08025); propanediol dehydratase small subunit: CO701_08020.
  Propane-1-ol <=> Propanal. Propane-1-ol + NAD+ <=> Propanal + NADH + H+ (R02377, EC 1.1.1.202). Catalysed by 1,3-propanediol dehydrogenase: CO701_01130; 1-propanol dehydrogenase: CO701_07970.
  L-Rhamnose <=> L-Rhamnulose (R02437, EC 5.3.1.14). Catalysed by L-rhamnose isomerase: rhaA (CO701_21200).
  L-Rhamnulose <=> L-Rhamnulose 1-phosphate. ATP + L-Rhamnulose <=> ADP + L-Rhamnulose 1-phosphate (R03014, EC 2.7.1.5). Catalysed by rhamnulokinase: CO701_21195.
  L-Rhamnulose 1-phosphate <=> Glycerone phosphate. L-Rhamnulose 1-phosphate <=> Glycerone phosphate + (S)-Lactaldehyde (R02263, EC 4.1.2.19). Catalysed by rhamnulose-1-phosphate aldolase: CO701_21205.
  Deoxycytidine <=> Deoxyuridine. Deoxycytidine + H2O <=> Deoxyuridine + Ammonia (R02485, EC 3.5.4.5). Catalysed by cytidine deaminase: CO701_07170.
  Deoxyuridine <=> dUMP. ATP + Deoxyuridine <=> ADP + dUMP (R02099, EC 2.7.1.21). Catalysed by thymidine kinase: CO701_08860.
  Deoxyuridine <=> dUMP. dUMP + H2O <=> Deoxyuridine + Orthophosphate (R02102, EC 3.1.3.5, 3.1.3.89, 3.1.3.-). Catalysed by 5'-nucleotidase: CO701_15450; 5'/3'-nucleotidase: CO701_03605; 5'-nucleotidase: CO701_12450; 5'-deoxynucleotidase: CO701_06460; pyrimidine 5'-nucleotidase: CO701_18560; 5'-nucleotidase / UDP-sugar diphosphatase: ushA.
  Deoxyuridine <=> Uracil. Deoxyuridine + Orthophosphate <=> Uracil + 2-Deoxy-D-ribose 1-phosphate (R02484, EC 2.4.2.3, 2.4.2.4, 2.4.2.1). Catalysed by uridine phosphorylase: CO701_21610; thymidine phosphorylase: deoA; purine-nucleoside phosphorylase: CO701_05805; purine-nucleoside phosphorylase: deoD.
  (R)-Lactaldehyde <=> Methylglyoxal. (R)-Lactaldehyde + NAD+ <=> Methylglyoxal + NADH + H+ (R02527, EC 1.1.1.79). Catalysed by glyoxylate/hydroxypyruvate reductase: CO701_13690.
  (R)-S-Lactoylglutathione <=> Methylglyoxal. (R)-S-Lactoylglutathione <=> Glutathione + Methylglyoxal (R02530, EC 4.4.1.5). Catalysed by lactoylglutathione lyase: CO701_09570, CO701_11030.
  Mannitol <=> D-Mannitol 1-phosphate. Protein N(pi)-phospho-L-histidine + Mannitol <=> Protein histidine + D-Mannitol 1-phosphate (R02704, EC 2.7.1.197). Catalysed by mannitol PTS system EIIA component: cmtB (CO701_02510); mannitol PTS system EIICBA or EIICB component: CO701_02515, CO701_22820.
  beta-D-Fructose 6-phosphate <=> alpha-D-Glucose 6-phosphate. alpha-D-Glucose 6-phosphate <=> beta-D-Fructose 6-phosphate (R02740, EC 5.3.1.9). Catalysed by glucose-6-phosphate isomerase: CO701_20500.
  2-Deoxy-D-ribose 1-phosphate <=> 2-Deoxy-D-ribose 5-phosphate (R02749, EC 5.4.2.7). Catalysed by phosphopentomutase: deoB.
  2-Deoxy-D-ribose 5-phosphate <=> D-Glyceraldehyde 3-phosphate. 2-Deoxy-D-ribose 5-phosphate <=> D-Glyceraldehyde 3-phosphate + Acetaldehyde (R01066, EC 4.1.2.4). Catalysed by deoxyribose-phosphate aldolase: CO701_18520.
  2-Deoxy-D-ribose 5-phosphate <=> Deoxyribose. 2-Deoxy-D-ribose 5-phosphate + ADP <=> Deoxyribose + ATP (R02750, EC 2.7.1.15). Catalysed by ribokinase: CO701_05890, CO701_21965.
  3-Oxoacyl-[acyl-carrier protein] <=> (3R)-3-Hydroxyacyl-[acyl-carrier protein]. (3R)-3-Hydroxyacyl-[acyl-carrier protein] + NADP+ <=> 3-Oxoacyl-[acyl-carrier protein] + NADPH + H+ (R02767, EC 1.1.1.100). Catalysed by 3-oxoacyl-[acyl-carrier protein] reductase: fabG, CO701_23320.
  (3R)-3-Hydroxyacyl-[acyl-carrier protein] <=> trans-2,3-Dehydroacyl-[acyl-carrier protein]. (3R)-3-Hydroxyacyl-[acyl-carrier protein] <=> trans-2,3-Dehydroacyl-[acyl-carrier protein] + H2O (R10208, EC 4.2.1.59). Catalysed by 3-hydroxyacyl-[acyl-carrier protein] dehydratase / trans-2-decenoyl-[acyl-carrier protein] isomerase: CO701_14105; 3-hydroxyacyl-[acyl-carrier-protein] dehydratase: fabZ.
  UDP-N-acetylmuramoyl-L-alanine <=> UDP-N-acetylmuramoyl-L-alanyl-D-glutamate. ATP + UDP-N-acetylmuramoyl-L-alanine + D-Glutamate <=> ADP + Orthophosphate + UDP-N-acetylmuramoyl-L-alanyl-D-glutamate (R02783, EC 6.3.2.9). Catalysed by UDP-N-acetylmuramoylalanine--D-glutamate ligase: CO701_17965.
  UDP-N-acetylmuramoyl-L-alanyl-gamma-D-glutamyl-L-lysine <=> UDPMurNAc(oyl-L-Ala-D-gamma-Glu-L-Lys-D-Ala-D-Ala). ATP + UDP-N-acetylmuramoyl-L-alanyl-gamma-D-glutamyl-L-lysine + D-Alanyl-D-alanine <=> ADP + Orthophosphate + UDPMurNAc(oyl-L-Ala-D-gamma-Glu-L-Lys-D-Ala-D-Ala) (R04573, EC 6.3.2.10). Catalysed by UDP-N-acetylmuramoyl-tripeptide--D-alanyl-D-alanine ligase: CO701_17975.
  UDPMurNAc(oyl-L-Ala-D-gamma-Glu-L-Lys-D-Ala-D-Ala) <=> MurAc(oyl-L-Ala-D-gamma-Glu-L-Lys-D-Ala-D-Ala)-diphospho-undecaprenol. UDPMurNAc(oyl-L-Ala-D-gamma-Glu-L-Lys-D-Ala-D-Ala) + di-trans,poly-cis-Undecaprenyl phosphate <=> UMP + MurAc(oyl-L-Ala-D-gamma-Glu-L-Lys-D-Ala-D-Ala)-diphospho-undecaprenol (R05629, EC 2.7.8.13). Catalysed by phospho-N-acetylmuramoyl-pentapeptide-transferase: CO701_17970.
  MurAc(oyl-L-Ala-D-gamma-Glu-L-Lys-D-Ala-D-Ala)-diphospho-undecaprenol <=> Undecaprenyl-diphospho-N-acetylmuramoyl-(N-acetylglucosamine)-L-alanyl-gamma-D-glutamyl-L-lysyl-D-alanyl-D-alanine. MurAc(oyl-L-Ala-D-gamma-Glu-L-Lys-D-Ala-D-Ala)-diphospho-undecaprenol + UDP-N-acetyl-alpha-D-glucosamine <=> Undecaprenyl-diphospho-N-acetylmuramoyl-(N-acetylglucosamine)-L-alanyl-gamma-D-glutamyl-L-lysyl-D-alanyl-D-alanine + UDP (R05662, EC 2.4.1.227). Catalysed by UDP-N-acetylglucosamine--N-acetylmuramyl-(pentapeptide) pyrophosphoryl-undecaprenol N-acetylglucosamine transferase: murG.
  XTP <=> Xanthosine 5'-phosphate. XTP + H2O <=> Xanthosine 5'-phosphate + Diphosphate (R02720, EC 3.6.1.66). Catalysed by XTP/dITP diphosphohydrolase: CO701_02410.
  Pantetheine <=> Pantetheine 4'-phosphate. ATP + Pantetheine <=> ADP + Pantetheine 4'-phosphate (R02971, EC 2.7.1.33). Catalysed by type I pantothenate kinase: CO701_20820.
  UDP-N-acetylmuramoyl-L-alanine <=> UDP-N-acetylmuramate. ATP + UDP-N-acetylmuramate + L-Alanine <=> ADP + Orthophosphate + UDP-N-acetylmuramoyl-L-alanine (R03193, EC 6.3.2.8). Catalysed by UDP-N-acetylmuramate--alanine ligase: CO701_17950.
  O-Acetyl-L-homoserine <=> L-Cystathionine. O-Acetyl-L-homoserine + L-Cysteine <=> L-Cystathionine + Acetate (R03217, EC 2.5.1.48). Catalysed by cystathionine gamma-synthase: CO701_20985.
  Pseudouridine <=> Pseudouridine 5'-phosphate. ATP + Pseudouridine <=> ADP + Pseudouridine 5'-phosphate (R03315, EC 2.7.1.83). Catalysed by pseudouridine kinase: CO701_07065.
  (R)-3-(4-Hydroxyphenyl)lactate <=> 3-(4-Hydroxyphenyl)pyruvate. (R)-3-(4-Hydroxyphenyl)lactate + NAD+ <=> 3-(4-Hydroxyphenyl)pyruvate + NADH + H+ (R03337, EC 1.1.1.237). Catalysed by hydroxycarboxylate dehydrogenase B: CO701_14780.
  (R)-3-(4-Hydroxyphenyl)lactate <=> 3-(4-Hydroxyphenyl)pyruvate. (R)-3-(4-Hydroxyphenyl)lactate + NADP+ <=> 3-(4-Hydroxyphenyl)pyruvate + NADPH + H+ (R03339, EC 1.1.1.237). Catalysed by hydroxycarboxylate dehydrogenase B: CO701_14780.
  3-(2,3-Dihydroxyphenyl)propanoate <=> 2-Hydroxy-6-oxonona-2,4-diene-1,9-dioate. 3-(2,3-Dihydroxyphenyl)propanoate + Oxygen <=> 2-Hydroxy-6-oxonona-2,4-diene-1,9-dioate (R04376, EC 1.13.11.16). Catalysed by 2,3-dihydroxyphenylpropionate 1,2-dioxygenase: mhpB.
  2-Carboxy-2,5-dihydro-5-oxofuran-2-acetate <=> 2-Oxo-2,3-dihydrofuran-5-acetate. 2-Carboxy-2,5-dihydro-5-oxofuran-2-acetate <=> 2-Oxo-2,3-dihydrofuran-5-acetate + CO2 (R03470, EC 4.1.1.44). Catalysed by 4-carboxymuconolactone decarboxylase: CO701_20965.
  2',3'-Cyclic AMP <=> 3'-AMP. 2',3'-Cyclic AMP + H2O <=> 3'-AMP (R03537, EC 3.1.4.16). Catalysed by 2',3'-cyclic-nucleotide 2'-phosphodiesterase / 3'-nucleotidase: cpdB (CO701_19400).
  3'-AMP <=> Adenosine. 3'-AMP + H2O <=> Adenosine + Orthophosphate (R01562, EC 3.1.3.6). Catalysed by 2',3'-cyclic-nucleotide 2'-phosphodiesterase / 3'-nucleotidase: cpdB; 5'/3'-nucleotidase: CO701_03605.
  2',3'-Cyclic UMP <=> 3'-UMP. 2',3'-Cyclic UMP + H2O <=> 3'-UMP (R03538, EC 3.1.4.16). Catalysed by 2',3'-cyclic-nucleotide 2'-phosphodiesterase / 3'-nucleotidase: cpdB.
  3'-UMP <=> Uridine. 3'-UMP + H2O <=> Uridine + Orthophosphate (R01877, EC 3.1.3.6). Catalysed by 2',3'-cyclic-nucleotide 2'-phosphodiesterase / 3'-nucleotidase: cpdB; 5'/3'-nucleotidase: CO701_03605.
  Carbamate <=> Carbamoyl phosphate. ATP + Carbamate <=> ADP + Carbamoyl phosphate (R01395, EC 2.7.2.2, 6.3.5.5). Catalysed by carbamate kinase: CO701_03030, arcC; carbamoyl-phosphate synthase large subunit: carB; carbamoyl-phosphate synthase small subunit: CO701_18250.
  L-Selenocysteine <=> L-Alanine + Hydrogen selenide. L-Selenocysteine + Reduced acceptor <=> Hydrogen selenide + L-Alanine + Acceptor (R03599, EC 4.4.1.16). Catalysed by cysteine desulfurase / selenocysteine lyase: CO701_11380.
  Hydrogen selenide <=> Selenophosphoric acid. ATP + Hydrogen selenide + H2O <=> AMP + Selenophosphoric acid + Orthophosphate (R03595, EC 2.7.9.3). Catalysed by selenide, water dikinase: CO701_11840.
  Selenophosphoric acid <=> L-Selenocysteinyl-tRNA(Sec). L-Seryl-tRNA(Sec) + Selenophosphoric acid <=> L-Selenocysteinyl-tRNA(Sec) + Orthophosphate (R08219, EC 2.9.1.1). Catalysed by L-seryl-tRNA(Ser) seleniumtransferase: CO701_19210, CO701_22845.
  Linoleate <=> Phosphatidylcholine. Phosphatidylcholine + H2O <=> 1-Acyl-sn-glycero-3-phosphocholine + Linoleate (R07064, EC 3.1.1.4). Catalysed by phospholipase A1/A2: CO701_21660.
  Glutaminyl-tRNA <=> L-Glutamine. ATP + L-Glutamine + tRNA(Gln) <=> AMP + Diphosphate + Glutaminyl-tRNA (R03652, EC 6.1.1.18). Catalysed by glutaminyl-tRNA synthetase: CO701_15425.
  Phylloquinone <=> Phylloquinol. Phylloquinone + NADH + H+ <=> Phylloquinol + NAD+ (R03816, EC 1.6.5.2). Catalysed by NAD(P)H dehydrogenase (quinone): CO701_13765; NAD(P)H dehydrogenase (quinone): CO701_19410.
  2',3'-Cyclic CMP <=> 3'-CMP. 2',3'-Cyclic CMP + H2O <=> 3'-CMP (R03929, EC 3.1.4.16). Catalysed by 2',3'-cyclic-nucleotide 2'-phosphodiesterase / 3'-nucleotidase: cpdB.
  3'-CMP <=> Cytidine. 3'-CMP + H2O <=> Cytidine + Orthophosphate (R02370, EC 3.1.3.6). Catalysed by 2',3'-cyclic-nucleotide 2'-phosphodiesterase / 3'-nucleotidase: cpdB; 5'/3'-nucleotidase: CO701_03605.
  3-Hydroxyisovaleryl-CoA <=> 3-Methylcrotonyl-CoA. 3-Hydroxyisovaleryl-CoA <=> 3-Methylcrotonyl-CoA + H2O (R04137, EC 4.2.1.17). Catalysed by 3-hydroxyacyl-CoA dehydrogenase / enoyl-CoA hydratase / 3-hydroxybutyryl-CoA epimerase: fadJ; 3-hydroxyacyl-CoA dehydrogenase / enoyl-CoA hydratase / 3-hydroxybutyryl-CoA epimerase / enoyl-CoA isomerase: fadB.
  alpha-D-Galactosyl-(1->4)-beta-D-galactosyl-(1->4)-beta-D-glucosyl-(1<->1)-ceramide <=> Lactosylceramide. alpha-D-Galactosyl-(1->4)-beta-D-galactosyl-(1->4)-beta-D-glucosyl-(1<->1)-ceramide + H2O <=> D-Galactose + Lactosylceramide (R03618, EC 3.2.1.22). Catalysed by alpha-galactosidase: CO701_17795.
  (2S,3S)-3-Hydroxy-2-methylbutanoyl-CoA <=> 2-Methylacetoacetyl-CoA. (2S,3S)-3-Hydroxy-2-methylbutanoyl-CoA + NAD+ <=> 2-Methylacetoacetyl-CoA + NADH + H+ (R04203, EC 1.1.1.35). Catalysed by 3-hydroxyacyl-CoA dehydrogenase / enoyl-CoA hydratase / 3-hydroxybutyryl-CoA epimerase: fadJ; 3-hydroxyacyl-CoA dehydrogenase / enoyl-CoA hydratase / 3-hydroxybutyryl-CoA epimerase / enoyl-CoA isomerase: fadB.
  (2S,3S)-3-Hydroxy-2-methylbutanoyl-CoA <=> 2-Methylbut-2-enoyl-CoA. (2S,3S)-3-Hydroxy-2-methylbutanoyl-CoA <=> 2-Methylbut-2-enoyl-CoA + H2O (R04204, EC 4.2.1.17). Catalysed by 3-hydroxyacyl-CoA dehydrogenase / enoyl-CoA hydratase / 3-hydroxybutyryl-CoA epimerase: fadJ; 3-hydroxyacyl-CoA dehydrogenase / enoyl-CoA hydratase / 3-hydroxybutyryl-CoA epimerase / enoyl-CoA isomerase: fadB.
  3-(3-Hydroxyphenyl)propanoic acid <=> 3-(2,3-Dihydroxyphenyl)propanoate. 3-(3-Hydroxyphenyl)propanoic acid + Oxygen + NADH + H+ <=> 3-(2,3-Dihydroxyphenyl)propanoate + H2O + NAD+ (R06786, EC 1.14.13.127). Catalysed by 3-(3-hydroxy-phenyl)propionate hydroxylase: mhpA.
  Phenylpropanoate <=> cis-3-(Carboxy-ethyl)-3,5-cyclo-hexadiene-1,2-diol. Phenylpropanoate + Oxygen + NADH + H+ <=> cis-3-(Carboxy-ethyl)-3,5-cyclo-hexadiene-1,2-diol + NAD+ (R06782, EC 1.14.12.19). Catalysed by 3-phenylpropionate/trans-cinnamate dioxygenase ferredoxin reductase component: CO701_05120; 3-phenylpropionate/trans-cinnamate dioxygenase subunit alpha: CO701_05140; 3-phenylpropionate/trans-cinnamate dioxygenase subunit beta: CO701_05135; 3-phenylpropionate/trans-cinnamate dioxygenase ferredoxin component: CO701_05130.
  cis-3-(Carboxy-ethyl)-3,5-cyclo-hexadiene-1,2-diol <=> 3-(2,3-Dihydroxyphenyl)propanoate. cis-3-(Carboxy-ethyl)-3,5-cyclo-hexadiene-1,2-diol + NAD+ <=> 3-(2,3-Dihydroxyphenyl)propanoate + NADH + H+ (R06784, EC 1.3.1.87). Catalysed by 2,3-dihydroxy-2,3-dihydrophenylpropionate dehydrogenase: CO701_05125.
  L-Selenocysteine <=> L-Selenocystathionine. O-Phosphorylhomoserine + L-Selenocysteine <=> L-Selenocystathionine + Orthophosphate (R04944, EC 2.5.1.48). Catalysed by cystathionine gamma-synthase: CO701_20985.
  L-Selenocystathionine <=> Selenohomocysteine. L-Selenocystathionine + H2O <=> Selenohomocysteine + Ammonia + Pyruvate (R04941, EC 4.4.1.13). Catalysed by cysteine-S-conjugate beta-lyase: CO701_01470; cysteine-S-conjugate beta-lyase: CO701_02015, CO701_10875.
  Selenohomocysteine <=> L-Selenomethionine. Selenohomocysteine + 5-Methyltetrahydropteroyltri-L-glutamate <=> L-Selenomethionine + Tetrahydropteroyltri-L-glutamate (R09365, EC 2.1.1.13, 2.1.1.14). Catalysed by 5-methyltetrahydrofolate--homocysteine methyltransferase: CO701_20605; 5-methyltetrahydropteroyltriglutamate--homocysteine methyltransferase: CO701_21620.
  L-Selenomethionine <=> Methaneselenol. L-Selenomethionine + H2O <=> Methaneselenol + Ammonia + 2-Oxobutanoate (R04770, EC 4.4.1.11). Catalysed by methionine-gamma-lyase: megL.
  L-Selenomethionine <=> Selenomethionyl-tRNA(Met). ATP + L-Selenomethionine + tRNA(Met) <=> AMP + Diphosphate + Selenomethionyl-tRNA(Met) (R04773, EC 6.1.1.10). Catalysed by methionyl-tRNA synthetase: metG (CO701_07275).
  L-Selenocysteine <=> L-Selenocystathionine. O-Succinyl-L-homoserine + L-Selenocysteine <=> L-Selenocystathionine + Succinate (R04946, EC 2.5.1.48). Catalysed by cystathionine gamma-synthase: CO701_20985.
  2',3'-Cyclic GMP <=> Guanosine 3'-phosphate. 2',3'-Cyclic GMP + H2O <=> Guanosine 3'-phosphate (R05135, EC 3.1.4.16). Catalysed by 2',3'-cyclic-nucleotide 2'-phosphodiesterase / 3'-nucleotidase: cpdB.
  Guanosine 3'-phosphate <=> Guanosine. Guanosine 3'-phosphate + H2O <=> Guanosine + Orthophosphate (R02148, EC 3.1.3.6). Catalysed by 2',3'-cyclic-nucleotide 2'-phosphodiesterase / 3'-nucleotidase: cpdB; 5'/3'-nucleotidase: CO701_03605.
  trans-3-Chloroallyl aldehyde <=> trans-3-Chloro-2-propene-1-ol. trans-3-Chloro-2-propene-1-ol + NAD+ <=> trans-3-Chloroallyl aldehyde + NADH + H+ (R05233, EC 1.1.1.1). Catalysed by S-(hydroxymethyl)glutathione dehydrogenase / alcohol dehydrogenase: CO701_09855; acetaldehyde dehydrogenase / alcohol dehydrogenase: CO701_08865; alcohol dehydrogenase: CO701_22855.
  cis-3-Chloroallyl aldehyde <=> cis-3-Chloro-2-propene-1-ol. cis-3-Chloro-2-propene-1-ol + NAD+ <=> cis-3-Chloroallyl aldehyde + NADH + H+ (R05234, EC 1.1.1.1). Catalysed by S-(hydroxymethyl)glutathione dehydrogenase / alcohol dehydrogenase: CO701_09855; acetaldehyde dehydrogenase / alcohol dehydrogenase: CO701_08865; alcohol dehydrogenase: CO701_22855.
  cis-2-Chloro-4-carboxymethylenebut-2-en-1,4-olide <=> 2-Chloromaleylacetate. cis-2-Chloro-4-carboxymethylenebut-2-en-1,4-olide + H2O <=> 2-Chloromaleylacetate (R05511, EC 3.1.1.45). Catalysed by carboxymethylenebutenolidase: CO701_21615.
  D-Galactarate <=> 5-Dehydro-4-deoxy-D-glucarate. D-Galactarate <=> 5-Dehydro-4-deoxy-D-glucarate + H2O (R05608, EC 4.2.1.42). Catalysed by galactarate dehydratase: garD (CO701_00830); L-talarate/galactarate dehydratase: CO701_10195.
  Reduced riboflavin <=> Riboflavin. Reduced riboflavin + NADP+ <=> Riboflavin + NADPH + H+ (R05707, EC 1.5.1.41). Catalysed by NAD(P)H-flavin reductase: CO701_21555.
  Cobalt-precorrin 3 <=> Cobalt-precorrin 4. Cobalt-precorrin 3 + S-Adenosyl-L-methionine <=> Cobalt-precorrin 4 + S-Adenosyl-L-homocysteine (R05809, EC 2.1.1.131). Catalysed by precorrin-3B C17-methyltransferase / cobalt-factor III methyltransferase: cobJ.
  D-Sorbitol <=> Sorbitol 6-phosphate. Protein N(pi)-phospho-L-histidine + D-Sorbitol <=> Protein histidine + Sorbitol 6-phosphate (R05820, EC 2.7.1.198). Catalysed by glucitol/sorbitol PTS system EIIA component: CO701_03930; glucitol/sorbitol PTS system EIIB component: srlE (CO701_03935); glucitol/sorbitol PTS system EIIC component: srlA (CO701_03940).
  Sorbitol 6-phosphate <=> Sorbose 1-phosphate. Sorbitol 6-phosphate + NADP+ <=> Sorbose 1-phosphate + NADPH + H+ (R03234, EC 1.1.1.-). Catalysed by L-sorbose 1-phosphate reductase: CO701_02520.
  Sorbitol 6-phosphate <=> D-Fructose 6-phosphate. Sorbitol 6-phosphate + NAD+ <=> D-Fructose 6-phosphate + NADH + H+ (R07133, EC 1.1.1.140). Catalysed by sorbitol-6-phosphate 2-dehydrogenase: CO701_03925.
  L-Allothreonine <=> Glycine. L-Allothreonine <=> Glycine + Acetaldehyde (R06171, EC 4.1.2.48). Catalysed by threonine aldolase: CO701_07490.
  Quinate <=> 3-Dehydroquinate. Quinate + NADP+ <=> 3-Dehydroquinate + NADPH + H+ (R06846, EC 1.1.1.282). Catalysed by quinate/shikimate dehydrogenase: CO701_11460.
  1-(1-Alkenyl)-sn-glycero-3-phosphoethanolamine <=> O-1-Alk-1-enyl-2-acyl-sn-glycero-3-phosphoethanolamine. O-1-Alk-1-enyl-2-acyl-sn-glycero-3-phosphoethanolamine + H2O <=> 1-(1-Alkenyl)-sn-glycero-3-phosphoethanolamine + Carboxylate (R07379, EC 3.1.1.4). Catalysed by phospholipase A1/A2: CO701_21660.
  (R)-Lipoate <=> Lipoyl-AMP. ATP + (R)-Lipoate <=> Diphosphate + Lipoyl-AMP (R07770, EC 6.3.1.20). Catalysed by lipoate---protein ligase: lplA.
  4-Fluoromuconolactone <=> 2-Maleylacetate. 4-Fluoromuconolactone + H2O <=> 2-Maleylacetate + Hydrofluoric acid (R08121, EC 3.1.1.45). Catalysed by carboxymethylenebutenolidase: CO701_21615.
  Ethanol <=> Acetaldehyde. Ethanol + Ubiquinone <=> Acetaldehyde + Ubiquinol (R09479, EC 1.1.5.5). Catalysed by alcohol dehydrogenase (quinone), cytochrome c subunit: CO701_11220.
  Reduced riboflavin <=> Riboflavin. Reduced riboflavin + NAD+ <=> Riboflavin + NADH + H+ (R09750, EC 1.5.1.41). Catalysed by NAD(P)H-flavin reductase: CO701_21555.
  1D-chiro-Inositol <=> 1-Keto-D-chiro-inositol. 1D-chiro-Inositol + NAD+ <=> 1-Keto-D-chiro-inositol + NADH + H+ (R09951, EC 1.1.1.369). Catalysed by myo-inositol 2-dehydrogenase / D-chiro-inositol 1-dehydrogenase: iolG.
  Linamarin <=> Acetone cyanohydrin. Linamarin + H2O <=> Acetone cyanohydrin + beta-D-Glucose (R10040, EC 3.2.1.21). Catalysed by beta-glucosidase: CO701_07225.
  Biotin sulfoxide <=> Biotin. Biotin sulfoxide + NADPH + H+ <=> Biotin + NADP+ + H2O (R10127, EC 1.-.-.-). Catalysed by biotin/methionine sulfoxide reductase: CO701_23060.
  Propane-1,2-diol <=> Hydroxyacetone. Propane-1,2-diol + NAD+ <=> Hydroxyacetone + NADH + H+ (R10717, EC 1.1.1.6). Catalysed by glycerol dehydrogenase: gldA.
  L-Allothreonine <=> L-2-Amino-3-oxobutanoic acid. L-Allothreonine + NADP+ <=> L-2-Amino-3-oxobutanoic acid + NADPH + H+ (R10851, EC 1.1.1.381). Catalysed by 3-hydroxy acid dehydrogenase / malonic semialdehyde reductase: CO701_10645.
  (S)-2-Aminobutanoate <=> 2-Oxobutanoate. (S)-2-Aminobutanoate + 2-Oxoglutarate <=> 2-Oxobutanoate + L-Glutamate (R10991, EC 2.6.1.42). Catalysed by branched-chain amino acid aminotransferase: CO701_21885.
  (S)-2-Aminobutanoate <=> gamma-L-Glutamyl-L-2-aminobutyrate. ATP + L-Glutamate + (S)-2-Aminobutanoate <=> ADP + Orthophosphate + gamma-L-Glutamyl-L-2-aminobutyrate (R10993, EC 6.3.2.2). Catalysed by glutamate---cysteine ligase: gshA.
  gamma-L-Glutamyl-L-2-aminobutyrate <=> Ophthalmate. ATP + gamma-L-Glutamyl-L-2-aminobutyrate + Glycine <=> ADP + Orthophosphate + Ophthalmate (R10994, EC 6.3.2.3). Catalysed by glutathione synthase: CO701_02445.
  (R)-Lipoate <=> Enzyme N6-(lipoyl)lysine. ATP + (R)-Lipoate + [Lipoyl-carrier protein]-L-lysine <=> Protein N6-(lipoyl)lysine + AMP + Diphosphate (R11143, EC 6.3.1.20). Catalysed by lipoate---protein ligase: lplA.
  H. pylori KDO2-lipid IVA <=> Stearoyl-KDO2-lipid IVA. Octadecanoyl-[acyl-carrier protein] + H. pylori KDO2-lipid IVA <=> Stearoyl-KDO2-lipid IVA + Acyl-carrier protein (R12193, EC 2.3.1.-). Catalysed by Kdo2-lipid IVA lauroyltransferase/acyltransferase: CO701_13585.
  Acyl-[acyl-carrier protein] <=> Acyl phosphate. Acyl-[acyl-carrier protein] + Orthophosphate <=> Acyl phosphate + Acyl-carrier protein (R12240, EC 2.3.1.274). Catalysed by phosphate acyltransferase: CO701_13385.
  (R)-Lipoate <=> Lipoylprotein. ATP + (R)-Lipoate + Glycine cleavage system H <=> Lipoylprotein + AMP + Diphosphate (R12433, EC 6.3.1.20). Catalysed by lipoate---protein ligase: lplA.
  Dihydrolipoate <=> Dihydrolipoyl-AMP. ATP + Dihydrolipoate <=> Dihydrolipoyl-AMP + Diphosphate (R12434). Catalysed by lipoate---protein ligase: lplA.
  Daidzin <=> Daidzein. Daidzin + H2O <=> Daidzein + beta-D-Glucose (R13051, EC 3.2.1.21). Catalysed by beta-glucosidase: CO701_07225.
  Acyl-[acyl-carrier protein] + Malonyl-[acyl-carrier protein] <=> 3-Oxoacyl-[acyl-carrier protein] + CO2 + Acyl-carrier protein (R02768, EC 2.3.1.179, 2.3.1.41). Catalysed by 3-oxoacyl-[acyl-carrier-protein] synthase I: CO701_06265, CO701_23330; 3-oxoacyl-[acyl-carrier-protein] synthase II: CO701_13360, CO701_23315.

Other genes on the map:
  CO701_08630: cytochrome b [K00410]
  petA (CO701_08635): ubiquinol-cytochrome c reductase iron-sulfur subunit [K00411; EC 7.1.1.8]
  CO701_08625: cytochrome c1 [K00413]
  CO701_15135: cytochrome bd-I oxidase subunit CydX [K00424; EC 7.1.1.7]
  CO701_22040: F0F1 ATP synthase subunit A [K02108]
  CO701_22050: ATP synthase subunit B [K02109]
  CO701_22045: ATP synthase subunit C [K02110]
  atpA (CO701_22060): F0F1 ATP synthase subunit alpha [K02111; EC 7.1.2.2, 7.2.2.1]
  atpD (CO701_22070): F0F1 ATP synthase subunit beta [K02112; EC 7.1.2.2, 7.2.2.1]
  CO701_22055: F0F1 ATP synthase subunit delta [K02113]
  atpC (CO701_22075): F0F1 ATP synthase subunit epsilon [K02114]
  CO701_22065: F0F1 ATP synthase subunit gamma [K02115]
  CO701_16585: cytochrome o ubiquinol oxidase subunit III [K02299]
  CO701_16590: cytochrome o ubiquinol oxidase subunit IV [K02300]
  CO701_03355: L-fucose mutarotase [K02431; EC 5.1.3.29]
  CO701_15435: glucosamine-6-phosphate deaminase [K02564; EC 3.5.99.6]
  CO701_22695: lipopolysaccharide heptosyltransferase 1 [K02841; EC 2.4.99.23]
  CO701_22700: ADP-heptose--LPS heptosyltransferase [K02843; EC 2.4.99.24]
  CO701_22670: glucosyltransferase I RfaG [K02844; EC 2.4.1.-]
  CO701_22675: lipopolysaccharide core heptose(I) kinase RfaP [K02848; EC 2.7.1.235]
  CO701_22665: lipopolysaccharide core heptosyltransferase RfaQ [K02849; EC 2.4.99.25]
  CO701_22685: glycosyl transferase [K02849; EC 2.4.99.25]
  CO701_22720: lipopolysaccharide biosynthesis protein [K02850; EC 2.7.1.-]
  CO701_07020: pentaheme c-type cytochrome TorC [K03532]
  CO701_07030: molecular chaperone TorD [K03533]
  CO701_08350: peptidoglycan synthase [K03587; EC 3.4.16.4]
  CO701_17985: peptidoglycan glycosyltransferase FtsI [K03587; EC 3.4.16.4]
  CO701_00455: monofunctional biosynthetic peptidoglycan transglycosylase [K03814; EC 2.4.99.28]
  CO701_12625: FAD-dependent oxidoreductase [K03885; EC 1.6.5.9]
  CO701_23260: FAD-dependent oxidoreductase [K03885; EC 1.6.5.9]
  mrcB (CO701_17680): penicillin-binding protein 1B [K05365; EC 2.4.99.28, 3.4.16.4]
  CO701_23785: carboxypeptidase/penicillin-binding protein 1A [K05366; EC 2.4.99.28, 3.4.16.4]
  CO701_05305: penicillin-binding protein 1C [K05367; EC 2.4.99.28]
  mrdA (CO701_12795): penicillin-binding protein 2 [K05515; EC 3.4.16.4]
  CO701_15605: penicillin-binding protein 2 [K05515; EC 3.4.16.4]
  CO701_07920: serine-type D-Ala-D-Ala carboxypeptidase DacD [K07258; EC 3.4.16.4]
  CO701_14565: serine-type D-Ala-D-Ala carboxypeptidase [K07258; EC 3.4.16.4]
  CO701_15620: serine-type D-Ala-D-Ala carboxypeptidase [K07258; EC 3.4.16.4]
  CO701_00595: serine-type D-Ala-D-Ala carboxypeptidase [K07259; EC 3.4.16.4, 3.4.21.-]
  CO701_16060: cytochrome C [K07821]
  CO701_21360: alpha-glucosidase [K15922; EC 3.2.1.199]
  CO701_00740: hypothetical protein [K24843]

Modules complete in this genome:
  Valine/isoleucine biosynthesis, pyruvate => valine / 2-oxobutanoate => isoleucine (M00019)
  Serine biosynthesis, glycerate-3P => serine (M00020)
  Cysteine biosynthesis, serine => cysteine (M00021)
  Shikimate pathway, phosphoenolpyruvate + erythrose-4P => chorismate (M00022)
  Tryptophan biosynthesis, chorismate => tryptophan (M00023)
  Phenylalanine biosynthesis, chorismate => phenylpyruvate => phenylalanine (M00024)
  Tyrosine biosynthesis, chorismate => HPP => tyrosine (M00025)
  Riboflavin biosynthesis, plants and bacteria, GTP => riboflavin/FMN/FAD (M00125)
  Tetrahydrofolate biosynthesis, GTP => THF (M00126)
  Fumarate reductase, prokaryotes (M00150)
  C10-C20 isoprenoid biosynthesis, bacteria (M00364)
  Histidine biosynthesis, PRPP => histidine (M00026)
  Ornithine biosynthesis, glutamate => ornithine (M00028)
  Thiamine biosynthesis, prokaryotes, AIR (+ DXP/tyrosine) => TMP/TPP (M00127)
  De novo purine biosynthesis, PRPP + glutamine => IMP (M00048)
  Adenine ribonucleotide biosynthesis, IMP => ADP,ATP (M00049)
  Guanine ribonucleotide biosynthesis, IMP => GDP,GTP (M00050)
  De novo pyrimidine biosynthesis, glutamine (+ PRPP) => UMP (M00051)
  Pyrimidine ribonucleotide biosynthesis, UMP => UDP/UTP,CDP/CTP (M00052)
  Deoxyribonucleotide biosynthesis, ADP/GDP/CDP/UDP => dATP/dGTP/dCTP/dUTP (M00053)
  beta-Oxidation, acyl-CoA synthesis (M00086)
  KDO2-lipid A biosynthesis, Raetz pathway, LpxL-LpxM type (M00060)
  Glucuronate degradation, glucuronate => pyruvate + glyceraldehyde-3P (M00061)
  CMP-KDO biosynthesis, ribulose-5P => CMP-KDO (M00063)
  ADP-LDmanHep biosynthesis, sedoheptulose-7P => ADP-LDmanHep (M00064)
  Cytochrome bd ubiquinol oxidase (M00153)
  Histidine degradation, histidine => N-formiminoglutamate => glutamate (M00045)
  NADH:quinone oxidoreductase, prokaryotes (M00144)
  Succinate dehydrogenase, prokaryotes (M00149)
  Citrate cycle, first carbon oxidation, oxaloacetate => 2-oxoglutarate (M00010)
  Citrate cycle, second carbon oxidation, 2-oxoglutarate => oxaloacetate (M00011)
  Glyoxylate cycle (M00012)
  Glycolysis, core module involving three-carbon compounds (M00002)
  Gluconeogenesis, oxaloacetate => fructose-6P (M00003)
  Pentose phosphate pathway (Pentose phosphate cycle) (M00004)
  PRPP biosynthesis, ribose-5P => PRPP (M00005)
  Pentose phosphate pathway, oxidative phase, glucose-6P => ribulose-5P (M00006)
  Glycolysis (Embden-Meyerhof pathway), glucose => pyruvate (M00001)
  NAD biosynthesis, aspartate => quinolinate => NAD (M00115)
  Menaquinone biosynthesis, chorismate (+ polyprenyl-PP) => menaquinol (M00116)
  Ubiquinone biosynthesis, prokaryotes, chorismate (+ polyprenyl-PP) => ubiquinol (M00117)
  Glutathione biosynthesis, glutamate => glutathione (M00118)
  Pantothenate biosynthesis, valine/L-aspartate => pantothenate (M00119)
  Pentose phosphate pathway, non-oxidative phase, fructose-6P => ribose-5P (M00007)
  Entner-Doudoroff pathway, glucose-6P => glyceraldehyde-3P + pyruvate (M00008)
  Citrate cycle (TCA cycle, Krebs cycle) (M00009)
  Proline biosynthesis, glutamate => proline (M00015)
  Lysine biosynthesis, succinyl-DAP pathway, aspartate => lysine (M00016)
  Methionine biosynthesis, aspartate => homoserine => methionine (M00017)
  Threonine biosynthesis, aspartate => homoserine => threonine (M00018)
  Coenzyme A biosynthesis, pantothenate => CoA (M00120)
  Heme biosynthesis, plants and bacteria, glutamate => heme (M00121)
  Cobalamin biosynthesis, cobyrinate a,c-diamide => cobalamin (M00122)
  Biotin biosynthesis, pimeloyl-ACP/CoA => biotin (M00123)
  Pyridoxal phosphate biosynthesis, erythrose-4P => pyridoxal-P (M00124)
  C5 isoprenoid biosynthesis, non-mevalonate pathway (M00096)
  Assimilatory sulfate reduction, sulfate => H2S (M00176)
  Trans-cinnamate degradation, trans-cinnamate => acetyl-CoA (M00545)
  Cytochrome bc1 complex respiratory unit (M00151)
  UDP-Glc biosynthesis, Glc => UDP-Glc (M00549)
  Ascorbate degradation, ascorbate => D-xylulose-5P (M00550)
  Glycine cleavage system (M00621)
  Galactose degradation, Leloir pathway, galactose => alpha-D-glucose-1P (M00632)
  Und-P-alpha-L-Ara4N biosynthesis, UDP-Glc => UDP-L-Ara4FN => Und-P-alpha-L-Ara4N (M00761)
  Cytochrome o ubiquinol oxidase (M00417)
  Assimilatory nitrate reduction, nitrate => ammonia (M00531)
  UDP-Gal biosynthesis, Gal => UDP-Gal (M00554)
  Dissimilatory nitrate reduction, nitrate => ammonia (M00530)
  Isoleucine biosynthesis, threonine => 2-oxobutanoate => isoleucine (M00570)
  Pimeloyl-ACP biosynthesis, BioC-BioH pathway, malonyl-ACP => pimeloyl-ACP (M00572)
  Galacturonate degradation, bacteria, galacturonate => pyruvate + glyceraldehyde-3P (M00631)
  F-type ATPase, prokaryotes and chloroplasts (M00157)
  Phosphate acetyltransferase-acetate kinase pathway, acetyl-CoA => acetate (M00579)
  Leucine biosynthesis, 2-oxoisovalerate => 2-oxoisocaproate (M00432)
  Fatty acid biosynthesis, initiation (M00082)
  Fatty acid biosynthesis, elongation (M00083)
  CAM (Crassulacean acid metabolism), dark (M00168)
  Pyruvate oxidation, pyruvate => acetyl-CoA (M00307)
  beta-Oxidation (M00087)
  Phosphatidylethanolamine (PE) biosynthesis, PA => PS => PE (M00093)
  Arginine biosynthesis, ornithine => arginine (M00844)
  Siroheme biosynthesis, glutamyl-tRNA => siroheme (M00846)
  Glycogen degradation, glycogen => glucose-6P (M00855)
  dTDP-L-Rha biosynthesis, Glc-1P => dTDP-L-Rha (M00793)
  Glycogen biosynthesis, glucose-1P => glycogen/starch (M00854)
  Arginine succinyltransferase pathway, arginine => glutamate (M00879)
  Lipoic acid biosynthesis, plants and bacteria, octanoyl-ACP => dihydrolipoyl-E2/H (M00881)
  Molybdenum cofactor biosynthesis, GTP => molybdenum cofactor (M00880)
  Pyrimidine deoxyribonucleotide biosynthesis, UDP => dTTP (M00938)
  Proline degradation, proline => glutamate (M00970)
  Lysine degradation, bacteria, L-lysine => succinate (M00956)
  UDP-GlcNAc biosynthesis, prokaryotes, Fru-6P => UDP-GlcNAc (M00909)
  Thiamine salvage pathway, HMP/HET => TMP (M00899)
  Ubiquinone biosynthesis, O2-independent, prokaryotes, chorismate (+ polyprenyl-PP) => ubiquinol (M00989)
  UDP-MurNAc biosynthesis, Fru-6P => UDP-MurNAc (M00995)
  GDP-L-Fuc biosynthesis, GDP-Man => GDP-L-Fuc (M01016)
  PreQ1 biosynthesis, GTP => 7-Aminomethyl-7-deazaguanine (M00988)
  Sulfoquinovose degradation, sulfoglycolytic Embden-Meyerhof pathway, beta-sulfoquinovose => (S)-DHPS (M01049)
  UDP-ManNAcA biosynthesis, UDP-GlcNAc => UDP-ManNAcA (M01014)
  dTDP-D-Fuc4NAc biosynthesis, Glc-1P => dTDP-D-Fuc4NAc (M01025)
  Methylcitrate cycle (M00982)
  GDP-Man biosynthesis, Fru-6P => GDP-Man (M01000)
